F_nucleatum_subsp_animalis (behzadk/ParaGEM): Anaplerotic Reactions
Organism: an organism or community that the file does not name
3 reactions and 4 genes.
The model file names no subsystems; reactions are grouped by the subsystem or pathway that their identifiers have in BiGG, VMH, KEGG or MetaCyc, so a group may be only a fragment of its pathway.

1. Malic enzyme (NAD), EC 1.1.1.39
   L-Malate + NAD+ => CO2 + NADH + Pyruvate  (cytosol)
   Genes: EGQ80052_1

2. Inorganic diphosphatase, EC 3.6.1.1
   H2O + Diphosphate => H+ + 2 Phosphate  (cytosol)
   Genes: EGQ76607_1 or EGQ80134_1

3. Phosphoenolpyruvate carboxykinase, EC 4.1.1.49
   ATP + Oxaloacetate => ADP + CO2 + Phosphoenolpyruvate  (cytosol)
   Genes: EGQ80175_1